purine nucleobases degradation II (anaerobic) in Escherichia albertii
Subsystem of Escherichia_albertii_Metacyc (JunGeng/Microbiota-D3), a genome-scale metabolic model of Escherichia albertii. It holds 9 reactions and 16 genes.

1. guanine deaminase, EC 3.5.4.3
   guanine + H+ + H2O → ammonium + xanthine  (system)
   Genes: WP_044709722.1

2. xanthine:NAD+ oxidoreductase;xanthine dehydrogenase, EC 1.17.1.4
   NAD+ + H2O + xanthine ⇌ NADH + H+ + urate  (system)
   Genes: xdhB [WP_000459210.1] or WP_001016613.1 or WP_113623154.1

3. 2-iminopropanoate deaminase, EC 3.5.99.10
   2-iminopropanoate + H2O → ammonium + pyruvate  (system)
   Genes: PS053_RS17425 [WP_000047542.1] or PS053_RS11045 [WP_025238282.1]

4. acetate kinase, EC 2.7.2.1
   acetate + ATP ⇌ acetyl phosphate + ADP  (system)
   Genes: ackA [WP_000095701.1] or eutP [WP_000820776.1] or WP_044708624.1 or WP_103053781.1

5. phosphate acetyltransferase;phosphotransacetylase, EC 2.3.1.8
   acetyl-CoA + phosphate ⇌ acetyl phosphate + CoA  (system)
   Genes: pta [WP_000086738.1] or WP_000361034.1 or WP_113623205.1

6. serine hydroxymethyltransferase;5,10-methylenetetrahydrofolate:glycine hydroxymethyltransferase, EC 2.1.2.1
   L-serine + H4PteGlun ⇌ glycine + (-)CH2H4folate + H2O  (system)
   Genes: glyA [WP_000919159.1]

7. NADP-dependent methylene tetrahydrofolate dehydrogenase;NADP+-dependent methylenetetrahydrofolate dehydrogenase;NADP-dependent methylenetetrahydrofolate dehydrogenase;5,10-methylenetetrahydrofolate:NADP+ oxidoreductase, EC 1.5.1.5
   (-)CH2H4folate + NADP+ ⇌ 5-10-METHENYL-THF-GLU-N + NADPH  (system)
   Genes: WP_044713333.1

8. methenyl tetrahydrofolate cyclohydrolase;methenyltetrahydrofolate cyclohydrolase;5,10-methenyltetrahydrofolate 5-hydrolase (decyclizing);5,10-methenyl-tetrahydropteroyl-[gamma-Glu] 5-hydrolase (decyclizing), EC 3.5.4.9
   5-10-METHENYL-THF-GLU-N + H2O ⇌ FORMYL-THF-GLU-N + H+  (system)
   Genes: WP_044713333.1

9. 10-formyltetrahydrofolate hydrolase;formyltetrahydrofolate deformylase, EC 3.5.1.10
   FORMYL-THF-GLU-N + H2O → formate + H+ + H4PteGlun  (system)
   Genes: purU [WP_000555864.1]

Genes: xdhB, WP_001016613.1, WP_113623154.1, WP_044709722.1, glyA, PS053_RS17425, PS053_RS11045, purU, ackA, eutP, WP_044708624.1, WP_103053781.1, pta, WP_000361034.1, WP_113623205.1, WP_044713333.1